Pathway: Biosynthesis of secondary metabolites - Weeksella virosa (part 1 of 2)
KEGG pathway wvi01110
Organism: Weeksella virosa (Prokaryotes > Bacteria > Bacteroidota > Weeksella)
Genes are placed on KEGG's reference pathway by orthology. The organism may not use every step.
Class: Pathway map

[Valine/isoleucine biosynthesis, pyruvate => valine / 2-oxobutanoate => isoleucine (module M00019, complete in this genome)]
1) Pyruvate <=> (S)-2-Acetolactate. (S)-2-Acetolactate + CO2 <=> 2 Pyruvate (R00226, EC 2.2.1.6). Catalysed by acetolactate synthase I/II/III large subunit: Weevi_0072; acetolactate synthase I/III small subunit: Weevi_0073.
2) (S)-2-Acetolactate <=> 3-Hydroxy-3-methyl-2-oxobutanoic acid (R05071, EC 1.1.1.86). Catalysed by ketol-acid reductoisomerase: Weevi_0074.
3) 3-Hydroxy-3-methyl-2-oxobutanoic acid <=> (R)-2,3-Dihydroxy-3-methylbutanoate. (R)-2,3-Dihydroxy-3-methylbutanoate + NADP+ <=> 3-Hydroxy-3-methyl-2-oxobutanoic acid + NADPH + H+ (R04440, EC 1.1.1.86). Catalysed by ketol-acid reductoisomerase: Weevi_0074.
Alternative to steps 2-3: (S)-2-Acetolactate => (R)-2,3-Dihydroxy-3-methylbutanoate. (R)-2,3-Dihydroxy-3-methylbutanoate + NADP+ <=> (S)-2-Acetolactate + NADPH + H+ (R04439, EC 1.1.1.86). Catalysed by ketol-acid reductoisomerase: Weevi_0074.
4) (R)-2,3-Dihydroxy-3-methylbutanoate <=> 3-Methyl-2-oxobutanoic acid. (R)-2,3-Dihydroxy-3-methylbutanoate <=> 3-Methyl-2-oxobutanoic acid + H2O (R04441, EC 4.2.1.9). Catalysed by dihydroxy-acid dehydratase: Weevi_0071.
5) 3-Methyl-2-oxobutanoic acid <=> L-Valine. L-Valine + 2-Oxoglutarate <=> 3-Methyl-2-oxobutanoic acid + L-Glutamate (R01214, EC 2.6.1.42). Catalysed by branched-chain amino acid aminotransferase: Weevi_0070, Weevi_1505, Weevi_1645.
6) New starting compound: 2-Oxobutanoate <=> (S)-2-Aceto-2-hydroxybutanoate. Pyruvate + 2-Oxobutanoate <=> (S)-2-Aceto-2-hydroxybutanoate + CO2 (R08648, EC 2.2.1.6). Catalysed by acetolactate synthase I/II/III large subunit: Weevi_0072; acetolactate synthase I/III small subunit: Weevi_0073.
7) (S)-2-Aceto-2-hydroxybutanoate <=> (R)-3-Hydroxy-3-methyl-2-oxopentanoate (R05069, EC 1.1.1.86). Catalysed by ketol-acid reductoisomerase: Weevi_0074.
8) (R)-3-Hydroxy-3-methyl-2-oxopentanoate <=> (R)-2,3-Dihydroxy-3-methylpentanoate. (R)-2,3-Dihydroxy-3-methylpentanoate + NADP+ <=> (R)-3-Hydroxy-3-methyl-2-oxopentanoate + NADPH + H+ (R05068, EC 1.1.1.86). Catalysed by ketol-acid reductoisomerase: Weevi_0074.
9) (R)-2,3-Dihydroxy-3-methylpentanoate <=> (S)-3-Methyl-2-oxopentanoic acid. (R)-2,3-Dihydroxy-3-methylpentanoate <=> (S)-3-Methyl-2-oxopentanoic acid + H2O (R05070, EC 4.2.1.9). Catalysed by dihydroxy-acid dehydratase: Weevi_0071.
10) (S)-3-Methyl-2-oxopentanoic acid <=> L-Isoleucine. L-Isoleucine + 2-Oxoglutarate <=> (S)-3-Methyl-2-oxopentanoic acid + L-Glutamate (R02199, EC 2.6.1.42). Catalysed by branched-chain amino acid aminotransferase: Weevi_0070, Weevi_1505, Weevi_1645.

[Heme biosynthesis, plants and bacteria, glutamate => heme (module M00121, complete in this genome)]
1) L-Glutamate <=> L-Glutamyl-tRNA(Glu). tRNA(Glu) + L-Glutamate + ATP <=> L-Glutamyl-tRNA(Glu) + Diphosphate + AMP (R05578, EC 6.1.1.17). Catalysed by glutamyl-tRNA synthetase: Weevi_0883.
2) L-Glutamyl-tRNA(Glu) <=> (S)-4-Amino-5-oxopentanoate. L-Glutamyl-tRNA(Glu) + NADPH + H+ <=> (S)-4-Amino-5-oxopentanoate + tRNA(Glu) + NADP+ (R04109, EC 1.2.1.70). Catalysed by glutamyl-tRNA reductase: Weevi_0429.
3) (S)-4-Amino-5-oxopentanoate <=> 5-Aminolevulinate. 5-Aminolevulinate <=> (S)-4-Amino-5-oxopentanoate (R02272, EC 5.4.3.8). Catalysed by glutamate-1-semialdehyde 2,1-aminomutase: Weevi_1906.
4) 5-Aminolevulinate <=> Porphobilinogen. 2 5-Aminolevulinate <=> Porphobilinogen + 2 H2O (R00036, EC 4.2.1.24). Catalysed by porphobilinogen synthase: Weevi_2002.
5) Porphobilinogen <=> Hydroxymethylbilane. 4 Porphobilinogen + H2O <=> Hydroxymethylbilane + 4 Ammonia (R00084, EC 2.5.1.61). Catalysed by hydroxymethylbilane synthase: Weevi_0430.
6) Hydroxymethylbilane <=> Uroporphyrinogen III. Hydroxymethylbilane <=> Uroporphyrinogen III + H2O (R03165, EC 4.2.1.75). Catalysed by uroporphyrinogen-III synthase: Weevi_1277.
7) Uroporphyrinogen III <=> Coproporphyrinogen III. Uroporphyrinogen III <=> Coproporphyrinogen III + 4 CO2 (R03197, EC 4.1.1.37). Catalysed by uroporphyrinogen decarboxylase: Weevi_0432.
8) Coproporphyrinogen III <=> Protoporphyrinogen IX. Coproporphyrinogen III + 2 S-Adenosyl-L-methionine <=> Protoporphyrinogen IX + 2 CO2 + 2 L-Methionine + 2 5'-Deoxyadenosine (R06895, EC 1.3.98.3). Catalysed by oxygen-independent coproporphyrinogen III oxidase: Weevi_1359.
9) Protoporphyrinogen IX => Protoporphyrin. Protoporphyrinogen IX + 3 Acceptor <=> Protoporphyrin + 3 Reduced acceptor (R12605, EC 1.3.99.-). Catalysed by protoporphyrinogen IX oxidase: Weevi_1487.
10) Protoporphyrin <=> Heme. Protoporphyrin + Fe2+ <=> Heme + 2 H+ (R00310, EC 4.98.1.1). Catalysed by protoporphyrin/coproporphyrin ferrochelatase: Weevi_0425.

[Tryptophan biosynthesis, chorismate => tryptophan (module M00023, complete in this genome)]
1) Chorismate <=> Anthranilate. Chorismate + Ammonia <=> Anthranilate + Pyruvate + H2O (R00985, EC 4.1.3.27). Catalysed by anthranilate synthase component I: Weevi_0928; anthranilate synthase component II: Weevi_0929. Alternatively: Chorismate + L-Glutamine <=> Anthranilate + Pyruvate + L-Glutamate (R00986, EC 4.1.3.27). Catalysed by anthranilate synthase component I: Weevi_0928; anthranilate synthase component II: Weevi_0929.
2) Anthranilate <=> N-(5-Phospho-D-ribosyl)anthranilate. N-(5-Phospho-D-ribosyl)anthranilate + Diphosphate <=> Anthranilate + 5-Phospho-alpha-D-ribose 1-diphosphate (R01073, EC 2.4.2.18). Catalysed by anthranilate phosphoribosyltransferase: Weevi_0930.
3) N-(5-Phospho-D-ribosyl)anthranilate <=> 1-(2-Carboxyphenylamino)-1-deoxy-D-ribulose 5-phosphate (R03509, EC 5.3.1.24). Catalysed by phosphoribosylanthranilate isomerase: Weevi_0932.
4) 1-(2-Carboxyphenylamino)-1-deoxy-D-ribulose 5-phosphate <=> Indoleglycerol phosphate. 1-(2-Carboxyphenylamino)-1-deoxy-D-ribulose 5-phosphate <=> Indoleglycerol phosphate + CO2 + H2O (R03508, EC 4.1.1.48). Catalysed by indole-3-glycerol phosphate synthase: Weevi_0931.
5) Indoleglycerol phosphate <=> L-Tryptophan. L-Serine + Indoleglycerol phosphate <=> L-Tryptophan + D-Glyceraldehyde 3-phosphate + H2O (R02722, EC 4.2.1.20). Catalysed by tryptophan synthase alpha chain: Weevi_1093; tryptophan synthase beta chain: Weevi_0933.

[dTDP-L-Rha biosynthesis, Glc-1P => dTDP-L-Rha (module M00793, complete in this genome)]
1) D-Glucose 1-phosphate <=> dTDP-glucose. dTTP + D-Glucose 1-phosphate <=> Diphosphate + dTDP-glucose (R02328, EC 2.7.7.24). Catalysed by glucose-1-phosphate thymidylyltransferase: Weevi_0618, Weevi_1147.
2) dTDP-glucose <=> dTDP-4-oxo-6-deoxy-D-glucose. dTDP-glucose <=> dTDP-4-oxo-6-deoxy-D-glucose + H2O (R06513, EC 4.2.1.46). Catalysed by dTDP-glucose 4,6-dehydratase: Weevi_0620.
3) dTDP-4-oxo-6-deoxy-D-glucose <=> dTDP-4-dehydro-beta-L-rhamnose (R06514, EC 5.1.3.13). Catalysed by dTDP-4-dehydrorhamnose 3,5-epimerase: Weevi_1104.
4) dTDP-4-dehydro-beta-L-rhamnose <=> dTDP-L-rhamnose. dTDP-L-rhamnose + NADP+ <=> dTDP-4-dehydro-beta-L-rhamnose + NADPH + H+ (R02777, EC 1.1.1.133). Catalysed by dTDP-4-dehydrorhamnose reductase: Weevi_1103.

[C10-C20 isoprenoid biosynthesis, bacteria (module M00364, complete in this genome)]
1) Dimethylallyl diphosphate + Isopentenyl diphosphate <=> Geranyl diphosphate. Dimethylallyl diphosphate + Isopentenyl diphosphate <=> Diphosphate + Geranyl diphosphate (R01658, EC 2.5.1.1). Catalysed by geranylgeranyl diphosphate synthase, type II: Weevi_2045.
2) Geranyl diphosphate + Isopentenyl diphosphate <=> trans,trans-Farnesyl diphosphate. Geranyl diphosphate + Isopentenyl diphosphate <=> Diphosphate + trans,trans-Farnesyl diphosphate (R02003, EC 2.5.1.10). Catalysed by geranylgeranyl diphosphate synthase, type II: Weevi_2045.
3) trans,trans-Farnesyl diphosphate + Isopentenyl diphosphate <=> Geranylgeranyl diphosphate. trans,trans-Farnesyl diphosphate + Isopentenyl diphosphate <=> Diphosphate + Geranylgeranyl diphosphate (R02061, EC 2.5.1.29). Catalysed by geranylgeranyl diphosphate synthase, type II: Weevi_2045.

[Cysteine biosynthesis, serine => cysteine (module M00021, complete in this genome)]
1) L-Serine <=> O-Acetyl-L-serine. L-Serine + Acetyl-CoA <=> O-Acetyl-L-serine + CoA (R00586, EC 2.3.1.30). Catalysed by serine O-acetyltransferase: Weevi_1309.
2) O-Acetyl-L-serine + Hydrogen sulfide <=> L-Cysteine. O-Acetyl-L-serine + Hydrogen sulfide <=> L-Cysteine + Acetate (R00897, EC 2.5.1.47). Catalysed by cysteine synthase: Weevi_1308.

[Riboflavin biosynthesis, plants and bacteria, GTP => riboflavin/FMN/FAD (module M00125, partly present)]
1) GTP <=> 2,5-Diamino-6-(5-phospho-D-ribosylamino)pyrimidin-4(3H)-one. GTP + 4 H2O <=> Formate + 2,5-Diamino-6-(5-phospho-D-ribosylamino)pyrimidin-4(3H)-one + 2 Orthophosphate (R00425, EC 3.5.4.25). Catalysed by 3,4-dihydroxy 2-butanone 4-phosphate synthase / GTP cyclohydrolase II: Weevi_0761.
2) 2,5-Diamino-6-(5-phospho-D-ribosylamino)pyrimidin-4(3H)-one <=> 5-Amino-6-(5'-phosphoribosylamino)uracil. 2,5-Diamino-6-(5-phospho-D-ribosylamino)pyrimidin-4(3H)-one + H2O <=> 5-Amino-6-(5'-phosphoribosylamino)uracil + Ammonia (R03459, EC 3.5.4.26). Catalysed by diaminohydroxyphosphoribosylaminopyrimidine deaminase / 5-amino-6-(5-phosphoribosylamino)uracil reductase: Weevi_0204.
3) 5-Amino-6-(5'-phosphoribosylamino)uracil <=> 5-Amino-6-(5'-phospho-D-ribitylamino)uracil. 5-Amino-6-(5'-phospho-D-ribitylamino)uracil + NADP+ <=> 5-Amino-6-(5'-phosphoribosylamino)uracil + NADPH + H+ (R03458, EC 1.1.1.193). Catalysed by diaminohydroxyphosphoribosylaminopyrimidine deaminase / 5-amino-6-(5-phosphoribosylamino)uracil reductase: Weevi_0204.
4) 5-Amino-6-(5'-phospho-D-ribitylamino)uracil <=> 5-Amino-6-(1-D-ribitylamino)uracil. Reaction R07280. No gene is listed for this step.
5) New starting compound: D-Ribulose 5-phosphate <=> L-3,4-Dihydroxybutan-2-one 4-phosphate. D-Ribulose 5-phosphate <=> L-3,4-Dihydroxybutan-2-one 4-phosphate + Formate (R07281, EC 4.1.99.12). Catalysed by 3,4-dihydroxy 2-butanone 4-phosphate synthase / GTP cyclohydrolase II: Weevi_0761.
6) 5-Amino-6-(1-D-ribitylamino)uracil + L-3,4-Dihydroxybutan-2-one 4-phosphate <=> 6,7-Dimethyl-8-(D-ribityl)lumazine. 5-Amino-6-(1-D-ribitylamino)uracil + L-3,4-Dihydroxybutan-2-one 4-phosphate <=> 6,7-Dimethyl-8-(D-ribityl)lumazine + 2 H2O + Orthophosphate (R04457, EC 2.5.1.78). Catalysed by 6,7-dimethyl-8-ribityllumazine synthase: Weevi_1236.
7) 6,7-Dimethyl-8-(D-ribityl)lumazine <=> Riboflavin. 2 6,7-Dimethyl-8-(D-ribityl)lumazine <=> Riboflavin + 5-Amino-6-(1-D-ribitylamino)uracil (R00066, EC 2.5.1.9). Catalysed by riboflavin synthase: Weevi_1076.
8) Riboflavin <=> FMN. ATP + Riboflavin <=> ADP + FMN (R00549, EC 2.7.1.26). Catalysed by riboflavin kinase / FMN adenylyltransferase: Weevi_0877.
9) FMN <=> FAD. ATP + FMN <=> Diphosphate + FAD (R00161, EC 2.7.7.2). Catalysed by riboflavin kinase / FMN adenylyltransferase: Weevi_0877.

[Menaquinone biosynthesis, chorismate (+ polyprenyl-PP) => menaquinol (module M00116, partly present)]
1) Chorismate <=> Isochorismate (R01717, EC 5.4.4.2). Catalysed by isochorismate synthase: Weevi_0385.
2) Isochorismate <=> 2-Succinyl-5-enolpyruvyl-6-hydroxy-3-cyclohexene-1-carboxylate. Isochorismate + 2-Oxoglutarate <=> 2-Succinyl-5-enolpyruvyl-6-hydroxy-3-cyclohexene-1-carboxylate + CO2 (R08165, EC 2.2.1.9). Catalysed by 2-succinyl-5-enolpyruvyl-6-hydroxy-3-cyclohexene-1-carboxylate synthase: Weevi_0016.
3) 2-Succinyl-5-enolpyruvyl-6-hydroxy-3-cyclohexene-1-carboxylate <=> (1R,6R)-6-Hydroxy-2-succinylcyclohexa-2,4-diene-1-carboxylate. Reaction R08166. No gene is listed for this step.
4) (1R,6R)-6-Hydroxy-2-succinylcyclohexa-2,4-diene-1-carboxylate <=> 2-Succinylbenzoate. Reaction R04031. No gene is listed for this step.
5) 2-Succinylbenzoate <=> 2-Succinylbenzoyl-CoA. ATP + 2-Succinylbenzoate + CoA <=> AMP + Diphosphate + 2-Succinylbenzoyl-CoA (R04030, EC 6.2.1.26). Catalysed by o-succinylbenzoate---CoA ligase: Weevi_2027.
6) 2-Succinylbenzoyl-CoA <=> 1,4-Dihydroxy-2-naphthoyl-CoA. 2-Succinylbenzoyl-CoA <=> 1,4-Dihydroxy-2-naphthoyl-CoA + H2O (R07263, EC 4.1.3.36). Catalysed by naphthoate synthase: Weevi_1873.
7) 1,4-Dihydroxy-2-naphthoyl-CoA <=> 1,4-Dihydroxy-2-naphthoate. 1,4-Dihydroxy-2-naphthoyl-CoA + H2O <=> 1,4-Dihydroxy-2-naphthoate + CoA (R07262, EC 3.1.2.28). Catalysed by 1,4-dihydroxy-2-naphthoyl-CoA hydrolase: Weevi_0386.
8) 1,4-Dihydroxy-2-naphthoate + all-trans-Polyprenyl diphosphate <=> Demethylmenaquinol. all-trans-Polyprenyl diphosphate + 1,4-Dihydroxy-2-naphthoate <=> Demethylmenaquinol + Diphosphate + CO2 (R10757, EC 2.5.1.74). Catalysed by 1,4-dihydroxy-2-naphthoate polyprenyltransferase: Weevi_2023.
9) Demethylmenaquinol <=> Menaquinol. Demethylmenaquinol + S-Adenosyl-L-methionine <=> Menaquinol + S-Adenosyl-L-homocysteine (R09736, EC 2.1.1.163). Catalysed by demethylmenaquinone methyltransferase / 2-methoxy-6-polyprenyl-1,4-benzoquinol methylase: Weevi_1788.

[Lysine biosynthesis, DAP aminotransferase pathway, aspartate => lysine (module M00527, partly present)]
1) L-Aspartate <=> 4-Phospho-L-aspartate. ATP + L-Aspartate <=> ADP + 4-Phospho-L-aspartate (R00480, EC 2.7.2.4). Catalysed by aspartate kinase: Weevi_1140.
2) 4-Phospho-L-aspartate <=> L-Aspartate 4-semialdehyde. L-Aspartate 4-semialdehyde + Orthophosphate + NADP+ <=> 4-Phospho-L-aspartate + NADPH + H+ (R02291, EC 1.2.1.11). Catalysed by aspartate-semialdehyde dehydrogenase: Weevi_1032.
3) L-Aspartate 4-semialdehyde <=> (2S,4S)-4-Hydroxy-2,3,4,5-tetrahydrodipicolinate. L-Aspartate 4-semialdehyde + Pyruvate <=> (2S,4S)-4-Hydroxy-2,3,4,5-tetrahydrodipicolinate + H2O (R10147, EC 4.3.3.7). Catalysed by 4-hydroxy-tetrahydrodipicolinate synthase: Weevi_2012.
4) (2S,4S)-4-Hydroxy-2,3,4,5-tetrahydrodipicolinate <=> 2,3,4,5-Tetrahydrodipicolinate. 2,3,4,5-Tetrahydrodipicolinate + NAD+ + H2O <=> (2S,4S)-4-Hydroxy-2,3,4,5-tetrahydrodipicolinate + NADH + H+ (R04198, EC 1.17.1.8). Catalysed by 4-hydroxy-tetrahydrodipicolinate reductase: Weevi_2095. Alternatively: 2,3,4,5-Tetrahydrodipicolinate + NADP+ + H2O <=> (2S,4S)-4-Hydroxy-2,3,4,5-tetrahydrodipicolinate + NADPH + H+ (R04199, EC 1.17.1.8). Catalysed by 4-hydroxy-tetrahydrodipicolinate reductase: Weevi_2095.
5) 2,3,4,5-Tetrahydrodipicolinate <=> LL-2,6-Diaminoheptanedioate. Reaction R07613. No gene is listed for this step.
6) LL-2,6-Diaminoheptanedioate <=> meso-2,6-Diaminoheptanedioate (R02735, EC 5.1.1.7). Catalysed by diaminopimelate epimerase: Weevi_0713.
7) meso-2,6-Diaminoheptanedioate <=> L-Lysine. Reaction R00451. No gene is listed for this step.

[Shikimate pathway, phosphoenolpyruvate + erythrose-4P => chorismate (module M00022, partly present)]
1) Phosphoenolpyruvate + D-Erythrose 4-phosphate <=> 2-Dehydro-3-deoxy-D-arabino-heptonate 7-phosphate. Reaction R01826. No gene is listed for this step.
2) 2-Dehydro-3-deoxy-D-arabino-heptonate 7-phosphate <=> 3-Dehydroquinate. 2-Dehydro-3-deoxy-D-arabino-heptonate 7-phosphate <=> 3-Dehydroquinate + Orthophosphate (R03083, EC 4.2.3.4). Catalysed by 3-dehydroquinate synthase: Weevi_0421.
3) 3-Dehydroquinate <=> 3-Dehydroshikimate. 3-Dehydroquinate <=> 3-Dehydroshikimate + H2O (R03084, EC 4.2.1.10). Catalysed by 3-dehydroquinate dehydratase II: Weevi_0695.
4) 3-Dehydroshikimate <=> Shikimate. Reaction R02413. No gene is listed for this step.
5) Shikimate <=> Shikimate 3-phosphate. ATP + Shikimate <=> ADP + Shikimate 3-phosphate (R02412, EC 2.7.1.71). Catalysed by shikimate kinase: Weevi_1715.
6) Shikimate 3-phosphate <=> 5-O-(1-Carboxyvinyl)-3-phosphoshikimate. Phosphoenolpyruvate + Shikimate 3-phosphate <=> Orthophosphate + 5-O-(1-Carboxyvinyl)-3-phosphoshikimate (R03460, EC 2.5.1.19). Catalysed by 3-phosphoshikimate 1-carboxyvinyltransferase: Weevi_1312.
7) 5-O-(1-Carboxyvinyl)-3-phosphoshikimate <=> Chorismate. 5-O-(1-Carboxyvinyl)-3-phosphoshikimate <=> Chorismate + Orthophosphate (R01714, EC 4.2.3.5). Catalysed by chorismate synthase: Weevi_1791.

[Pantothenate biosynthesis, valine/L-aspartate => pantothenate (module M00119, partly present)]
1) L-Valine <=> 3-Methyl-2-oxobutanoic acid. Reaction R01214 (Weevi_0070, Weevi_1505, Weevi_1645), as in step 5 of module M00019.
2) 3-Methyl-2-oxobutanoic acid <=> 2-Dehydropantoate. 5,10-Methylenetetrahydrofolate + 3-Methyl-2-oxobutanoic acid + H2O <=> Tetrahydrofolate + 2-Dehydropantoate (R01226, EC 2.1.2.11). Catalysed by 3-methyl-2-oxobutanoate hydroxymethyltransferase: Weevi_0622.
3) 2-Dehydropantoate <=> (R)-Pantoate. Reaction R02472. No gene is listed for this step.
4) New starting compound: L-Aspartate <=> beta-Alanine. L-Aspartate <=> beta-Alanine + CO2 (R00489, EC 4.1.1.11). Catalysed by aspartate 1-decarboxylase: Weevi_0983.
5) (R)-Pantoate + beta-Alanine <=> Pantothenate. ATP + (R)-Pantoate + beta-Alanine <=> AMP + Diphosphate + Pantothenate (R02473, EC 6.3.2.1). Catalysed by pantoate--beta-alanine ligase: Weevi_0982.

[C5 isoprenoid biosynthesis, mevalonate pathway (module M00095, partly present)]
1) Acetyl-CoA <=> Acetoacetyl-CoA. 2 Acetyl-CoA <=> CoA + Acetoacetyl-CoA (R00238, EC 2.3.1.16, 2.3.1.9). Catalysed by acetyl-CoA C-acetyltransferase: Weevi_1938; acetyl-CoA acyltransferase: Weevi_0399.
2) Acetoacetyl-CoA + Acetyl-CoA <=> (S)-3-Hydroxy-3-methylglutaryl-CoA. Reaction R01978. No gene is listed for this step.
3) (S)-3-Hydroxy-3-methylglutaryl-CoA <=> (R)-Mevalonate. Reaction R02082. No gene is listed for this step.
4) (R)-Mevalonate <=> (R)-5-Phosphomevalonate. ATP + (R)-Mevalonate <=> ADP + (R)-5-Phosphomevalonate (R02245, EC 2.7.1.36). Catalysed by mevalonate kinase: Weevi_1113.
5) (R)-5-Phosphomevalonate <=> (R)-5-Diphosphomevalonate. Reaction R03245. No gene is listed for this step.
6) (R)-5-Diphosphomevalonate <=> Isopentenyl diphosphate. ATP + (R)-5-Diphosphomevalonate <=> ADP + Orthophosphate + Isopentenyl diphosphate + CO2 (R01121, EC 4.1.1.33). Catalysed by diphosphomevalonate decarboxylase: Weevi_1102.
7) Isopentenyl diphosphate <=> Dimethylallyl diphosphate (R01123, EC 5.3.3.2). Catalysed by isopentenyl-diphosphate Delta-isomerase: Weevi_0532.

[Ornithine-ammonia cycle (module M00978, partly present)]
1) Ammonia <=> L-Glutamine. ATP + L-Glutamate + Ammonia <=> ADP + Orthophosphate + L-Glutamine (R00253, EC 6.3.1.2). Catalysed by glutamine synthetase: Weevi_1214.
2) L-Glutamine <=> Carbamoyl phosphate. 2 ATP + L-Glutamine + HCO3- + H2O <=> 2 ADP + Orthophosphate + L-Glutamate + Carbamoyl phosphate (R00575, EC 6.3.5.5). Catalysed by carbamoyl-phosphate synthase large subunit: Weevi_0299; carbamoyl-phosphate synthase small subunit: Weevi_0300.
3) Carbamoyl phosphate <=> L-Citrulline. Reaction R01398. No gene is listed for this step.
4) L-Citrulline <=> N-(L-Arginino)succinate. ATP + L-Citrulline + L-Aspartate <=> AMP + Diphosphate + N-(L-Arginino)succinate (R01954, EC 6.3.4.5). Catalysed by argininosuccinate synthase: Weevi_0303.
5) N-(L-Arginino)succinate <=> L-Arginine. Reaction R01086. No gene is listed for this step.
6) L-Arginine <=> CO2 + Ammonia. Reaction R13308. No gene is listed for this step.

[Further reactions]
3-Oxo-OPC8-CoA <=> OPC6-CoA. OPC6-CoA + Acetyl-CoA <=> CoA + 3-Oxo-OPC8-CoA (R07891, EC 2.3.1.16). Catalysed by acetyl-CoA acyltransferase: Weevi_0399.
3-Oxo-OPC6-CoA <=> OPC4-CoA. OPC4-CoA + Acetyl-CoA <=> CoA + 3-Oxo-OPC6-CoA (R07895, EC 2.3.1.16). Catalysed by acetyl-CoA acyltransferase: Weevi_0399.
3-Oxo-OPC4-CoA <=> (+)-7-Isojasmonic acid CoA. (+)-7-Isojasmonic acid CoA + Acetyl-CoA <=> CoA + 3-Oxo-OPC4-CoA (R07899, EC 2.3.1.16). Catalysed by acetyl-CoA acyltransferase: Weevi_0399.
(S)-3-Hydroxy-3-methylglutaryl-CoA <=> (R)-Mevalonate. (R)-Mevalonate + CoA + 2 NAD+ <=> (S)-3-Hydroxy-3-methylglutaryl-CoA + 2 NADH + 2 H+ (R02081, EC 1.1.1.88). Catalysed by hydroxymethylglutaryl-CoA reductase: Weevi_0786.
1-(5-Phospho-D-ribosyl)-ATP <=> Phosphoribosyl-AMP. 1-(5-Phospho-D-ribosyl)-ATP + H2O <=> Phosphoribosyl-AMP + Diphosphate (R04035, EC 3.6.1.31). Catalysed by phosphoribosyl-AMP cyclohydrolase / phosphoribosyl-ATP pyrophosphohydrolase: Weevi_1628.
Phosphoribosyl-AMP <=> 5-(5-Phospho-D-ribosylaminoformimino)-1-(5-phosphoribosyl)-imidazole-4-carboxamide. Phosphoribosyl-AMP + H2O <=> 5-(5-Phospho-D-ribosylaminoformimino)-1-(5-phosphoribosyl)-imidazole-4-carboxamide (R04037, EC 3.5.4.19). Catalysed by phosphoribosyl-AMP cyclohydrolase / phosphoribosyl-ATP pyrophosphohydrolase: Weevi_1628.
Hydrogen peroxide <=> Oxygen. 2 Hydrogen peroxide <=> Oxygen + 2 H2O (R00009, EC 1.11.1.6). Catalysed by catalase: Weevi_2052.
Glycine <=> L-Serine. 5,10-Methylenetetrahydrofolate + Glycine + H2O <=> Tetrahydrofolate + L-Serine (R00945, EC 2.1.2.1). Catalysed by glycine hydroxymethyltransferase: Weevi_1303.
Glycine <=> Ammonia. Glycine + Tetrahydrofolate + NAD+ <=> 5,10-Methylenetetrahydrofolate + Ammonia + CO2 + NADH + H+ (R01221, EC 1.4.1.27). Catalysed by glycine cleavage system P protein (glycine dehydrogenase): Weevi_1627; dihydrolipoyl dehydrogenase: Weevi_1637, Weevi_1659; glycine cleavage system T protein (aminomethyltransferase): Weevi_0527; glycine cleavage system H protein: Weevi_0822.
2-Methoxy-6-all-trans-polyprenyl-1,4-benzoquinol <=> 5-Methoxy-2-methyl-3-(all-trans-polyprenyl)benzene-1,4-diol. S-Adenosyl-L-methionine + 2-Methoxy-6-all-trans-polyprenyl-1,4-benzoquinol <=> S-Adenosyl-L-homocysteine + 5-Methoxy-2-methyl-3-(all-trans-polyprenyl)benzene-1,4-diol (R09737, EC 2.1.1.201). Catalysed by demethylmenaquinone methyltransferase / 2-methoxy-6-polyprenyl-1,4-benzoquinol methylase: Weevi_1788.
D-Fructose 6-phosphate <=> D-Mannose 6-phosphate. D-Mannose 6-phosphate <=> D-Fructose 6-phosphate (R00772, EC 5.3.1.8). Catalysed by mannose-6-phosphate isomerase: Weevi_0965.
D-Mannose 6-phosphate <=> D-Mannose 1-phosphate (R01818, EC 5.4.2.8). Catalysed by phosphomannomutase: Weevi_0589.
D-Mannose 1-phosphate <=> GDP-mannose. GTP + D-Mannose 1-phosphate <=> Diphosphate + GDP-mannose (R00885, EC 2.7.7.13). Catalysed by mannose-1-phosphate guanylyltransferase: Weevi_1896; mannose-1-phosphate guanylyltransferase: Weevi_1230.
D-Glyceraldehyde 3-phosphate + Pyruvate <=> 1-Deoxy-D-xylulose 5-phosphate. Pyruvate + D-Glyceraldehyde 3-phosphate <=> 1-Deoxy-D-xylulose 5-phosphate + CO2 (R05636, EC 2.2.1.7). Catalysed by 1-deoxy-D-xylulose-5-phosphate synthase: Weevi_1281.
Anthraniloyl-CoA <=> 2-Methylquinolin-4-ol. Anthraniloyl-CoA + 2 Malonyl-CoA <=> 2-Methylquinolin-4-ol + 3 CO2 + 3 CoA (R12049, EC 2.3.1.-). Catalysed by acyl carrier protein: Weevi_1072, Weevi_1551, Weevi_1564.
Indoleglycerol phosphate <=> Indole. Indoleglycerol phosphate <=> Indole + D-Glyceraldehyde 3-phosphate (R02340, EC 4.2.1.20). Catalysed by tryptophan synthase alpha chain: Weevi_1093; tryptophan synthase beta chain: Weevi_0933.
L-Methionine <=> S-Adenosyl-L-methionine. Orthophosphate + Diphosphate + S-Adenosyl-L-methionine <=> ATP + L-Methionine + H2O (R00177, EC 2.5.1.6). Catalysed by S-adenosylmethionine synthetase: Weevi_0014.
Acetyl-CoA + Oxaloacetate <=> Citrate. Citrate + CoA <=> Acetyl-CoA + H2O + Oxaloacetate (R00351, EC 2.3.3.1). Catalysed by citrate synthase: Weevi_1514.
Citrate <=> cis-Aconitate. Citrate <=> cis-Aconitate + H2O (R01325, EC 4.2.1.3). Catalysed by aconitate hydratase: Weevi_0380, Weevi_1255.
